Pelethosoma_merdigallinarum_corn_gapFilled_adapted (ParkinsonLab/Chicken_microbiome): Arginine and proline metabolism
Organism: an organism or community that the file does not name
3 reactions.
The model file names no subsystems; reactions are grouped by the subsystem or pathway that their identifiers have in BiGG, VMH, KEGG or MetaCyc, so a group may be only a fragment of its pathway.

1. L-ornithine carboxy-lyase (putrescine-forming) (rxn00470_c0), EC 4.1.1.17
   H+ + Ornithine => CO2 + Putrescine  (cytosol)
   KEGG R00670; MetaNetX MNXR102209

2. carboxyspermidine:NADP+ oxidoreductase (rxn15947_c0), EC 1.5.1.-, 1.5.1.43
   H+ + NADPH + Putrescine + L-Aspartate4-semialdehyde <=> H2O + NADP + (2S)-2-amino-5-[(3-aminopropyl)amino]pentanoate  (cytosol)

3. carboxyspermidine carboxy-lyase (spermidine-forming) (rxn15949_c0), EC 4.1.1.-, 4.1.1.96
   H+ + (2S)-2-amino-5-[(3-aminopropyl)amino]pentanoate => CO2 + Spermidine  (cytosol)